Generated by homology with MetaCyc database (JunGeng/Microbiota-D3), a genome-scale metabolic model of Ligilactobacillus salivarius UCC118: subsystems with one or two reactions (part 2 of 4)

flavin biosynthesis II (archaea)
- ATP + FMN + H+ => FAD + diphosphate in the system. FAD synthetase;FMN adenylyltransferase (EC 2.7.7.2), encoded by YP_535467.1.
- 5-amino-6-(5-phospho-D-ribitylamino)uracil + H2O => 5-amino-6-(D-ribitylamino)uracil + phosphate in the system. 5-amino-6-(5-phospho-D-ribitylamino)uracil phosphatase (EC 3.1.3.104), encoded by YP_536044.1 or YP_536587.1.

flavin biosynthesis IV (mammalian)
- ATP + riboflavin => ADP + FMN + H+ in the system. riboflavin kinase (EC 2.7.1.26), encoded by YP_535467.1.
- ATP + FMN + H+ => FAD + diphosphate in the system. FAD synthetase;FMN adenylyltransferase (EC 2.7.7.2), encoded by YP_535467.1.

guanosine nucleotides degradation I
- H2O + xanthosine => D-Ribose + xanthine in the system. xanthosine nucleosidase (EC 3.2.2.1), encoded by YP_535712.1.

pyrimidine ribonucleosides salvage III
- cytidine + H2O => cytosine + D-Ribose in the system. cytidine nucleosidase (EC 3.2.2.3), encoded by YP_536415.1.

L-alanine biosynthesis III
- L-cysteine + -Cys- => L-alanine + C15812 in the system. cysteine desulfurase;L-cysteine:[protein cysteine] sulfurtransferase, encoded by YP_535965.1.

molybdenum cofactor biosynthesis
- L-cysteine + -Cys- => L-alanine + C15812 in the system. cysteine desulfurase;L-cysteine:[protein cysteine] sulfurtransferase, encoded by YP_535965.1.

tRNA-uridine 2-thiolation (cytoplasmic)
- L-cysteine + -Cys- => L-alanine + C15812 in the system. cysteine desulfurase;L-cysteine:[protein cysteine] sulfurtransferase, encoded by YP_535965.1.

tRNA-uridine 2-thiolation (mammalian mitochondria)
- L-cysteine + -Cys- => L-alanine + C15812 in the system. cysteine desulfurase;L-cysteine:[protein cysteine] sulfurtransferase, encoded by YP_535965.1.

tRNA-uridine 2-thiolation (thermophilic bacteria)
- L-cysteine + -Cys- => L-alanine + C15812 in the system. cysteine desulfurase;L-cysteine:[protein cysteine] sulfurtransferase, encoded by YP_535965.1.

thiazole biosynthesis I (facultative anaerobic bacteria)
- L-cysteine + -Cys- => L-alanine + C15812 in the system. cysteine desulfurase;L-cysteine:[protein cysteine] sulfurtransferase, encoded by YP_535965.1.
- D-glyceraldehyde 3-phosphate + H+ + pyruvate => CO2 + 1-deoxy-D-xylulose 5-phosphate in the system. 1-deoxy-D-xylulose-5-phosphate synthase;1-deoxy-D-xylulose 5-phosphate synthase;1-deoxyxylulose-5-phosphate synthase (EC 2.2.1.7), encoded by YP_535107.1.

pyridoxal 5'-phosphate biosynthesis I
- D-glyceraldehyde 3-phosphate + H+ + pyruvate => CO2 + 1-deoxy-D-xylulose 5-phosphate in the system. 1-deoxy-D-xylulose-5-phosphate synthase;1-deoxy-D-xylulose 5-phosphate synthase;1-deoxyxylulose-5-phosphate synthase (EC 2.2.1.7), encoded by YP_535107.1.

dTDP-3-acetamido-3,6-dideoxy-alpha-D-glucose biosynthesis
- alpha-D-glucopyranose 1-phosphate + H+ + dTTP => dTDP-alpha-D-glucose + diphosphate in the system. glucose-1-phosphate thymidylyltransferase;dTDP-glucose pyrophosphorylase (EC 2.7.7.24), encoded by YP_536459.1.
- dTDP-alpha-D-glucose => dTDP-4-dehydro-6-deoxy-alpha-D-glucopyranose + H2O in the system. dTDP-glucose 4,6-dehydratase;dTDP-D-glucose 4,6-dehydratase;dTDP-glucose-4,6-dehydratase (EC 4.2.1.46), encoded by YP_536457.1.

dTDP-3-acetamido-alpha-D-fucose biosynthesis
- alpha-D-glucopyranose 1-phosphate + H+ + dTTP => dTDP-alpha-D-glucose + diphosphate in the system. glucose-1-phosphate thymidylyltransferase;dTDP-glucose pyrophosphorylase (EC 2.7.7.24), encoded by YP_536459.1.
- dTDP-alpha-D-glucose => dTDP-4-dehydro-6-deoxy-alpha-D-glucopyranose + H2O in the system. dTDP-glucose 4,6-dehydratase;dTDP-D-glucose 4,6-dehydratase;dTDP-glucose-4,6-dehydratase (EC 4.2.1.46), encoded by YP_536457.1.

dTDP-6-deoxy-alpha-D-allose biosynthesis
- alpha-D-glucopyranose 1-phosphate + H+ + dTTP => dTDP-alpha-D-glucose + diphosphate in the system. glucose-1-phosphate thymidylyltransferase;dTDP-glucose pyrophosphorylase (EC 2.7.7.24), encoded by YP_536459.1.
- dTDP-alpha-D-glucose => dTDP-4-dehydro-6-deoxy-alpha-D-glucopyranose + H2O in the system. dTDP-glucose 4,6-dehydratase;dTDP-D-glucose 4,6-dehydratase;dTDP-glucose-4,6-dehydratase (EC 4.2.1.46), encoded by YP_536457.1.

dTDP-D-beta-fucofuranose biosynthesis
- alpha-D-glucopyranose 1-phosphate + H+ + dTTP => dTDP-alpha-D-glucose + diphosphate in the system. glucose-1-phosphate thymidylyltransferase;dTDP-glucose pyrophosphorylase (EC 2.7.7.24), encoded by YP_536459.1.
- dTDP-alpha-D-glucose => dTDP-4-dehydro-6-deoxy-alpha-D-glucopyranose + H2O in the system. dTDP-glucose 4,6-dehydratase;dTDP-D-glucose 4,6-dehydratase;dTDP-glucose-4,6-dehydratase (EC 4.2.1.46), encoded by YP_536457.1.

dTDP-D-desosamine biosynthesis
- alpha-D-glucopyranose 1-phosphate + H+ + dTTP => dTDP-alpha-D-glucose + diphosphate in the system. glucose-1-phosphate thymidylyltransferase;dTDP-glucose pyrophosphorylase (EC 2.7.7.24), encoded by YP_536459.1.
- dTDP-alpha-D-glucose => dTDP-4-dehydro-6-deoxy-alpha-D-glucopyranose + H2O in the system. dTDP-glucose 4,6-dehydratase;dTDP-D-glucose 4,6-dehydratase;dTDP-glucose-4,6-dehydratase (EC 4.2.1.46), encoded by YP_536457.1.

dTDP-D-ravidosamine and dTDP-4-acetyl-D-ravidosamine biosynthesis
- alpha-D-glucopyranose 1-phosphate + H+ + dTTP => dTDP-alpha-D-glucose + diphosphate in the system. glucose-1-phosphate thymidylyltransferase;dTDP-glucose pyrophosphorylase (EC 2.7.7.24), encoded by YP_536459.1.
- dTDP-alpha-D-glucose => dTDP-4-dehydro-6-deoxy-alpha-D-glucopyranose + H2O in the system. dTDP-glucose 4,6-dehydratase;dTDP-D-glucose 4,6-dehydratase;dTDP-glucose-4,6-dehydratase (EC 4.2.1.46), encoded by YP_536457.1.

dTDP-L-megosamine biosynthesis
- alpha-D-glucopyranose 1-phosphate + H+ + dTTP => dTDP-alpha-D-glucose + diphosphate in the system. glucose-1-phosphate thymidylyltransferase;dTDP-glucose pyrophosphorylase (EC 2.7.7.24), encoded by YP_536459.1.
- dTDP-alpha-D-glucose => dTDP-4-dehydro-6-deoxy-alpha-D-glucopyranose + H2O in the system. dTDP-glucose 4,6-dehydratase;dTDP-D-glucose 4,6-dehydratase;dTDP-glucose-4,6-dehydratase (EC 4.2.1.46), encoded by YP_536457.1.

dTDP-L-mycarose biosynthesis
- alpha-D-glucopyranose 1-phosphate + H+ + dTTP => dTDP-alpha-D-glucose + diphosphate in the system. glucose-1-phosphate thymidylyltransferase;dTDP-glucose pyrophosphorylase (EC 2.7.7.24), encoded by YP_536459.1.
- dTDP-alpha-D-glucose => dTDP-4-dehydro-6-deoxy-alpha-D-glucopyranose + H2O in the system. dTDP-glucose 4,6-dehydratase;dTDP-D-glucose 4,6-dehydratase;dTDP-glucose-4,6-dehydratase (EC 4.2.1.46), encoded by YP_536457.1.

dTDP-N-acetylthomosamine biosynthesis
- alpha-D-glucopyranose 1-phosphate + H+ + dTTP => dTDP-alpha-D-glucose + diphosphate in the system. glucose-1-phosphate thymidylyltransferase;dTDP-glucose pyrophosphorylase (EC 2.7.7.24), encoded by YP_536459.1.
- dTDP-alpha-D-glucose => dTDP-4-dehydro-6-deoxy-alpha-D-glucopyranose + H2O in the system. dTDP-glucose 4,6-dehydratase;dTDP-D-glucose 4,6-dehydratase;dTDP-glucose-4,6-dehydratase (EC 4.2.1.46), encoded by YP_536457.1.

dTDP-N-acetylviosamine biosynthesis
- alpha-D-glucopyranose 1-phosphate + H+ + dTTP => dTDP-alpha-D-glucose + diphosphate in the system. glucose-1-phosphate thymidylyltransferase;dTDP-glucose pyrophosphorylase (EC 2.7.7.24), encoded by YP_536459.1.
- dTDP-alpha-D-glucose => dTDP-4-dehydro-6-deoxy-alpha-D-glucopyranose + H2O in the system. dTDP-glucose 4,6-dehydratase;dTDP-D-glucose 4,6-dehydratase;dTDP-glucose-4,6-dehydratase (EC 4.2.1.46), encoded by YP_536457.1.

dTDP-alpha-D-mycaminose biosynthesis
- alpha-D-glucopyranose 1-phosphate + H+ + dTTP => dTDP-alpha-D-glucose + diphosphate in the system. glucose-1-phosphate thymidylyltransferase;dTDP-glucose pyrophosphorylase (EC 2.7.7.24), encoded by YP_536459.1.
- dTDP-alpha-D-glucose => dTDP-4-dehydro-6-deoxy-alpha-D-glucopyranose + H2O in the system. dTDP-glucose 4,6-dehydratase;dTDP-D-glucose 4,6-dehydratase;dTDP-glucose-4,6-dehydratase (EC 4.2.1.46), encoded by YP_536457.1.

dTDP-beta-L-4-epi-vancosamine biosynthesis
- alpha-D-glucopyranose 1-phosphate + H+ + dTTP => dTDP-alpha-D-glucose + diphosphate in the system. glucose-1-phosphate thymidylyltransferase;dTDP-glucose pyrophosphorylase (EC 2.7.7.24), encoded by YP_536459.1.
- dTDP-alpha-D-glucose => dTDP-4-dehydro-6-deoxy-alpha-D-glucopyranose + H2O in the system. dTDP-glucose 4,6-dehydratase;dTDP-D-glucose 4,6-dehydratase;dTDP-glucose-4,6-dehydratase (EC 4.2.1.46), encoded by YP_536457.1.

L-alanine degradation II (to D-lactate)
- 2-oxoglutarate + L-alanine <=> L-glutamate + pyruvate in the system. alanine aminotransferase;alanine:2-oxoglutarate aminotransferase;alanine transaminase;glutamatemdashpyruvate aminotransferase;L-alanine:2-oxoglutarate aminotransferase (EC 2.6.1.2), encoded by YP_535130.1.
- NADH + H+ + pyruvate => (R)-lactate + NAD+ in the system. D-lactate dehydrogenase (EC 1.1.1.28), encoded by YP_536776.1.

vancomycin resistance I
- NADH + H+ + pyruvate => (R)-lactate + NAD+ in the system. D-lactate dehydrogenase (EC 1.1.1.28), encoded by YP_536776.1.
- D-alanyl-D-alanine + H2O => 2 D-alanine in the system. D-alanyl-D-alanine dipeptidase;D,D-dipeptidase (EC 3.4.13.22), encoded by YP_536261.1.

pyruvate fermentation to acetoin III
- acetaldehyde + H+ + pyruvate => ACTN + CO2 in the system. pyruvate decarboxylase;acetoin synthesis, encoded by YP_534920.1 or YP_536260.1. PMID 8424670.

phosphatidate metabolism, as a signaling molecule
- ATP + 1,2-Diacyl-sn-glycerol => ADP + 1-acyl-2-hexadecenoyl-sn-glycero-3-phosphate + H+ in the system. diacylglycerol kinase (EC 2.7.1.107), encoded by YP_536231.1.

guanosine deoxyribonucleotides de novo biosynthesis I
- ATP + dGDP => ADP + dGTP in the system. dGDP kinase (EC 2.7.4.6), encoded by YP_536301.1 or YP_536823.1.

guanosine deoxyribonucleotides de novo biosynthesis II
- GDP + Reduced-NrdH-Proteins => dGDP + Oxidized-NrdH-Proteins + H2O in the system. 2'-deoxyguanosine 5'-diphosphate:oxidized NrdH glutaredoxin-like protein oxidoreductase;GDP reductase (EC 1.17.4.1), encoded by YP_536124.1.
- ATP + dGDP => ADP + dGTP in the system. dGDP kinase (EC 2.7.4.6), encoded by YP_536301.1 or YP_536823.1.

3-chlorotoluene degradation II
- 3-chlorobenzyl alcohol + NAD+ => 3-chlorobenzaldehyde + NADH + H+ in the system. 3-chlorobenzyl alcohol dehydrogenase (EC 1.1.1.90), encoded by YP_536633.1. PMID 1526468.

adenosine deoxyribonucleotides de novo biosynthesis
- ATP + dADP => ADP + dATP in the system. dADP kinase (EC 2.7.4.6), encoded by YP_536823.1.

adenosine deoxyribonucleotides de novo biosynthesis II
- ADP + Reduced-NrdH-Proteins => dADP + Oxidized-NrdH-Proteins + H2O in the system. 2'-deoxyadenosine 5'-diphosphate:oxidized NrdH glutaredoxin-like protein oxidoreductase;ADP reductase (EC 1.17.4.1), encoded by YP_536124.1.
- ATP + dADP => ADP + dATP in the system. dADP kinase (EC 2.7.4.6), encoded by YP_536823.1.

N6-L-threonylcarbamoyladenosine37-modified tRNA biosynthesis
- (L-threonylcarbamoyl)adenylate + 16S -rRNA adenine => AMP + N6-L-threonylcarbamoyladenine37-tRNAs in the system. N6-L-threonylcarbamoyladenine synthase (EC 2.3.1.234), encoded by YP_536107.1.

nucleoside and nucleotide degradation (archaea)
- ATP + cytidine => ADP + CMP + H+ in the system. cytidine kinase (EC 2.7.1.213), encoded by YP_535709.1.

pyrimidine ribonucleosides salvage I
- ATP + cytidine => ADP + CMP + H+ in the system. cytidine kinase (EC 2.7.1.213), encoded by YP_535709.1.
- ATP + uridine => ADP + H+ + UMP in the system. uridine kinase (EC 2.7.1.48), encoded by YP_535709.1.

L-cysteine biosynthesis III (from L-homocysteine)
- L-homocysteine + L-serine <=> L-cystathionine + H2O in the system. cystathionine beta-synthase (EC 4.2.1.22), encoded by YP_534932.1.

homocysteine and cysteine interconversion
- L-homocysteine + L-serine <=> L-cystathionine + H2O in the system. cystathionine beta-synthase (EC 4.2.1.22), encoded by YP_534932.1.
- L-cysteine + O-succinyl-L-homoserine <=> L-cystathionine + H+ + succinate in the system. cystathionine gamma-synthase;cystathionine gamma-lyase;O-succinylhomoserine(thiol)-lyase (EC 2.5.1.48), encoded by YP_534933.1.

UTP and CTP dephosphorylation I
- ATP + L-glutamine + UTP + H2O => ADP + CTP + L-glutamate + 2 H+ + phosphate in the system. CTP synthetase;CTP synthase (EC 6.3.4.2), encoded by YP_535238.1.

UTP and CTP dephosphorylation II
- ATP + L-glutamine + UTP + H2O => ADP + CTP + L-glutamate + 2 H+ + phosphate in the system. CTP synthetase;CTP synthase (EC 6.3.4.2), encoded by YP_535238.1.

bile acids degradation
- glycocholate + H2O => cholate + glycine in the system. glycocholate hydrolase (EC 3.5.1.24), encoded by YP_535410.1 or YP_536688.1.

glycocholate metabolism (bacteria)
- glycocholate + H2O => cholate + glycine in the system. glycocholate hydrolase (EC 3.5.1.24), encoded by YP_535410.1 or YP_536688.1.

CMP phosphorylation
- ATP + CMP <=> ADP + CDP in the system. CMP kinase;cytidine monophosphate kinase (EC 2.7.4.14, 2.7.4.25), encoded by YP_535793.1.
- ATP + CDP => ADP + CTP in the system. CDP kinase (EC 2.7.4.6), encoded by YP_536301.1 or YP_536823.1.

cardiolipin biosynthesis I
- 2 L-1-PHOSPHATIDYL-GLYCEROL => CARDIOLIPIN + glycerol in the system. cardiolipin synthase, encoded by YP_535566.1.
- CDP-DAG + sn-glycerol 3-phosphate => CMP + 1-(3-sn-phosphatidyl)-sn-glycerol 3-phosphate + H+ in the system. CDP-diacylglycerol glycerol-3-phosphate 3-phosphatidyltransferase;phosphatidylglycerophosphate synthase;CDP-diacylglycerol--glycerol-3-phosphate 3-phosphatidyltransferase;phosphatidylglycerolphosphate synthase (EC 2.7.8.5), encoded by YP_536022.1.

L-alanine biosynthesis I
- 2-oxoglutarate + L-valine <=> 3-methyl-2-oxobutanoate + L-glutamate in the system. valine transaminase;L-valine:2-oxoglutarate aminotransferase;branched chain amino acid transaminase (EC 2.6.1.42), encoded by YP_536555.1.
- L-alanine <=> D-alanine in the system. alanine racemase (EC 5.1.1.1), encoded by YP_535254.1.

L-valine biosynthesis
- 2-oxoglutarate + L-valine <=> 3-methyl-2-oxobutanoate + L-glutamate in the system. valine transaminase;L-valine:2-oxoglutarate aminotransferase;branched chain amino acid transaminase (EC 2.6.1.42), encoded by YP_536555.1.
- H+ + 2 pyruvate => (S)-2-acetolactate + CO2 in the system. pyruvate:pyruvate acetaldehydetransferase (decarboxylating);alpha-acetolactate synthase;(S)-2-acetolactate synthase (EC 2.2.1.6), encoded by YP_535084.1.

L-valine degradation I
- 2-oxoglutarate + L-valine <=> 3-methyl-2-oxobutanoate + L-glutamate in the system. valine transaminase;L-valine:2-oxoglutarate aminotransferase;branched chain amino acid transaminase (EC 2.6.1.42), encoded by YP_536555.1.
- 3-methyl-2-oxobutanoate + coenzyme A + NAD+ => CO2 + isobutanoyl-CoA + NADH in the system. 3-methyl-2-oxobutanoate dehydrogenase;2-oxoisovalerate dehydrogenase (EC 1.2.1.25), encoded by YP_163798.1 or YP_535053.1 or YP_535054.1 or YP_536217.1.

L-valine degradation II
- 2-oxoglutarate + L-valine <=> 3-methyl-2-oxobutanoate + L-glutamate in the system. valine transaminase;L-valine:2-oxoglutarate aminotransferase;branched chain amino acid transaminase (EC 2.6.1.42), encoded by YP_536555.1.

L-leucine biosynthesis
- 2-oxoglutarate + L-leucine <=> 4-methyl-2-oxopentanoate + L-glutamate in the system. L-leucine:2-oxoglutarate aminotransferase;leucine aminotransferase;leucine transaminase (EC 2.6.1.6, 2.6.1.42), encoded by YP_536555.1.

L-leucine degradation I
- 2-oxoglutarate + L-leucine <=> 4-methyl-2-oxopentanoate + L-glutamate in the system. L-leucine:2-oxoglutarate aminotransferase;leucine aminotransferase;leucine transaminase (EC 2.6.1.6, 2.6.1.42), encoded by YP_536555.1.
- 4-methyl-2-oxopentanoate + coenzyme A + NAD+ => CO2 + isovaleryl-CoA + NADH in the system. 4-methyl-2-oxopentanoate dehydrogenase (EC 1.2.1.25), encoded by YP_163798.1 or YP_535053.1 or YP_535054.1 or YP_536217.1.

L-leucine degradation III
- 2-oxoglutarate + L-leucine <=> 4-methyl-2-oxopentanoate + L-glutamate in the system. L-leucine:2-oxoglutarate aminotransferase;leucine aminotransferase;leucine transaminase (EC 2.6.1.6, 2.6.1.42), encoded by YP_536555.1.

L-leucine degradation IV (Stickland reaction)
- 2-oxoglutarate + L-leucine <=> 4-methyl-2-oxopentanoate + L-glutamate in the system. L-leucine:2-oxoglutarate aminotransferase;leucine aminotransferase;leucine transaminase (EC 2.6.1.6, 2.6.1.42), encoded by YP_536555.1.
- 4-methyl-2-oxopentanoate + NADH + H+ => (R)-2-hydroxy-4-methylpentanoate + NAD+ in the system. 4-methyl-2-oxopentanoate reductase (EC 1.1.1.345), encoded by YP_535205.1.

L-isoleucine biosynthesis I (from threonine)
- 2-oxoglutarate + L-isoleucine <=> (S)-3-methyl-2-oxopentanoate + L-glutamate in the system. branched-chain-amino-acid aminotransferase;isoleucine transaminase;L-isoleucine:2-oxoglutarate aminotransferase (EC 2.6.1.42), encoded by YP_536555.1.

L-isoleucine biosynthesis II
- 2-oxoglutarate + L-isoleucine <=> (S)-3-methyl-2-oxopentanoate + L-glutamate in the system. branched-chain-amino-acid aminotransferase;isoleucine transaminase;L-isoleucine:2-oxoglutarate aminotransferase (EC 2.6.1.42), encoded by YP_536555.1.

L-isoleucine biosynthesis III
- 2-oxoglutarate + L-isoleucine <=> (S)-3-methyl-2-oxopentanoate + L-glutamate in the system. branched-chain-amino-acid aminotransferase;isoleucine transaminase;L-isoleucine:2-oxoglutarate aminotransferase (EC 2.6.1.42), encoded by YP_536555.1.

L-isoleucine biosynthesis IV
- 2-oxoglutarate + L-isoleucine <=> (S)-3-methyl-2-oxopentanoate + L-glutamate in the system. branched-chain-amino-acid aminotransferase;isoleucine transaminase;L-isoleucine:2-oxoglutarate aminotransferase (EC 2.6.1.42), encoded by YP_536555.1.

L-isoleucine biosynthesis V
- 2-oxoglutarate + L-isoleucine <=> (S)-3-methyl-2-oxopentanoate + L-glutamate in the system. branched-chain-amino-acid aminotransferase;isoleucine transaminase;L-isoleucine:2-oxoglutarate aminotransferase (EC 2.6.1.42), encoded by YP_536555.1.

L-isoleucine degradation I
- 2-oxoglutarate + L-isoleucine <=> (S)-3-methyl-2-oxopentanoate + L-glutamate in the system. branched-chain-amino-acid aminotransferase;isoleucine transaminase;L-isoleucine:2-oxoglutarate aminotransferase (EC 2.6.1.42), encoded by YP_536555.1.
- (S)-3-methyl-2-oxopentanoate + coenzyme A + NAD+ <=> 2-methylbutanoyl-CoA + CO2 + NADH in the system. 2-keto-3-methyl-valerate dehydrogenase;3-methyl-2-oxopentanoate dehydrogenase (EC 1.2.1.25), encoded by YP_163798.1 or YP_535053.1 or YP_535054.1 or YP_536217.1.

L-isoleucine degradation II
- 2-oxoglutarate + L-isoleucine <=> (S)-3-methyl-2-oxopentanoate + L-glutamate in the system. branched-chain-amino-acid aminotransferase;isoleucine transaminase;L-isoleucine:2-oxoglutarate aminotransferase (EC 2.6.1.42), encoded by YP_536555.1.

homofuraneol biosynthesis
- (2E)-2-ethylidene-4-hydroxy-5-methyl-3(2H)-furanone + NADPH + H+ => homofuraneol + NADP+ in the system. (2E)-2-ethylidene-4-hydroxy-5-methyl-3(2H)-furanone reductase (EC 1.3.1.105), encoded by YP_163786.1. PMID 17636940.

furaneol and mesifurane biosynthesis
- 4-hydroxy-5-methyl-2-methylene-3(2H)-furanone + NADH-P-OR-NOP + H+ => 2,5-Dimethyl-3-hydroxy-4-oxo-4,5-dihydrofuran + NAD(P)+ in the system. 4-hydroxy-5-methyl-2-methylene-3(2H)-furanone reductase (EC 1.3.1.105), encoded by YP_163786.1. PMID 17636940.

lactose degradation III
- LACT + H2O => beta-D-galactopyranose + D-Glucose in the system. lactose beta-galactosidase;lactose galactohydrolase;lactase (EC 3.2.1.108), encoded by YP_535272.1.

kojibiose degradation
- beta-D-glucopyranose 1-phosphate <=> beta-D-glucose 6-phosphate in the system. beta-phosphoglucomutase (EC 5.4.2.6), encoded by YP_536169.1.

maltose degradation
- Maltose + phosphate <=> beta-D-glucopyranose 1-phosphate + D-Glucose in the system. maltose phosphorylase (EC 2.4.1.8), encoded by YP_536170.1.
- beta-D-glucopyranose 1-phosphate <=> beta-D-glucose 6-phosphate in the system. beta-phosphoglucomutase (EC 5.4.2.6), encoded by YP_536169.1.

trehalose degradation III
- beta-D-glucopyranose 1-phosphate <=> beta-D-glucose 6-phosphate in the system. beta-phosphoglucomutase (EC 5.4.2.6), encoded by YP_536169.1.

salicin biosynthesis
- benzyl alcohol + NAD+ <=> benzaldehyde + NADH + H+ in the system. benzyl alcohol dehydrogenase (EC 1.1.1.90), encoded by YP_536633.1.

salicortin biosynthesis
- benzyl alcohol + NAD+ <=> benzaldehyde + NADH + H+ in the system. benzyl alcohol dehydrogenase (EC 1.1.1.90), encoded by YP_536633.1.

toluene degradation to benzoate
- benzyl alcohol + NAD+ <=> benzaldehyde + NADH + H+ in the system. benzyl alcohol dehydrogenase (EC 1.1.1.90), encoded by YP_536633.1.

3-dehydroquinate biosynthesis II (archaea)
- ATP + L-aspartate => ADP + L-aspartyl-4-phosphate in the system. aspartate kinase;aspartokinase (EC 2.7.2.4), encoded by YP_535949.1.
- L-aspartate 4-semialdehyde + NADP+ + phosphate <=> L-aspartyl-4-phosphate + NADPH + H+ in the system. aspartate semialdehyde dehydrogenase;aspartate-beta-semialdehyde dehydrogenase;aspartate-semialdehyde dehydrogenase (EC 1.2.1.11), encoded by YP_535209.1.

L-homoserine biosynthesis
- ATP + L-aspartate => ADP + L-aspartyl-4-phosphate in the system. aspartate kinase;aspartokinase (EC 2.7.2.4), encoded by YP_535949.1.
- L-aspartate 4-semialdehyde + NADP+ + phosphate <=> L-aspartyl-4-phosphate + NADPH + H+ in the system. aspartate semialdehyde dehydrogenase;aspartate-beta-semialdehyde dehydrogenase;aspartate-semialdehyde dehydrogenase (EC 1.2.1.11), encoded by YP_535209.1.

L-methionine biosynthesis IV (archaea)
- ATP + L-aspartate => ADP + L-aspartyl-4-phosphate in the system. aspartate kinase;aspartokinase (EC 2.7.2.4), encoded by YP_535949.1.
- L-aspartate 4-semialdehyde + NADP+ + phosphate <=> L-aspartyl-4-phosphate + NADPH + H+ in the system. aspartate semialdehyde dehydrogenase;aspartate-beta-semialdehyde dehydrogenase;aspartate-semialdehyde dehydrogenase (EC 1.2.1.11), encoded by YP_535209.1.

ectoine biosynthesis
- ATP + L-aspartate => ADP + L-aspartyl-4-phosphate in the system. aspartate kinase;aspartokinase (EC 2.7.2.4), encoded by YP_535949.1.
- L-aspartate 4-semialdehyde + NADP+ + phosphate <=> L-aspartyl-4-phosphate + NADPH + H+ in the system. aspartate semialdehyde dehydrogenase;aspartate-beta-semialdehyde dehydrogenase;aspartate-semialdehyde dehydrogenase (EC 1.2.1.11), encoded by YP_535209.1.

grixazone biosynthesis
- ATP + L-aspartate => ADP + L-aspartyl-4-phosphate in the system. aspartate kinase;aspartokinase (EC 2.7.2.4), encoded by YP_535949.1.
- L-aspartate 4-semialdehyde + NADP+ + phosphate <=> L-aspartyl-4-phosphate + NADPH + H+ in the system. aspartate semialdehyde dehydrogenase;aspartate-beta-semialdehyde dehydrogenase;aspartate-semialdehyde dehydrogenase (EC 1.2.1.11), encoded by YP_535209.1.

norspermidine biosynthesis
- ATP + L-aspartate => ADP + L-aspartyl-4-phosphate in the system. aspartate kinase;aspartokinase (EC 2.7.2.4), encoded by YP_535949.1.
- L-aspartate 4-semialdehyde + NADP+ + phosphate <=> L-aspartyl-4-phosphate + NADPH + H+ in the system. aspartate semialdehyde dehydrogenase;aspartate-beta-semialdehyde dehydrogenase;aspartate-semialdehyde dehydrogenase (EC 1.2.1.11), encoded by YP_535209.1.

spermidine biosynthesis II
- ATP + L-aspartate => ADP + L-aspartyl-4-phosphate in the system. aspartate kinase;aspartokinase (EC 2.7.2.4), encoded by YP_535949.1.
- L-aspartate 4-semialdehyde + NADP+ + phosphate <=> L-aspartyl-4-phosphate + NADPH + H+ in the system. aspartate semialdehyde dehydrogenase;aspartate-beta-semialdehyde dehydrogenase;aspartate-semialdehyde dehydrogenase (EC 1.2.1.11), encoded by YP_535209.1.

L-asparagine degradation I
- L-asparagine + H2O => ammonium + L-aspartate in the system. L-asparaginase (EC 3.5.1.38, 3.5.1.1), encoded by YP_536110.1.

L-asparagine degradation III (mammalian)
- L-asparagine + H2O => ammonium + L-aspartate in the system. L-asparaginase (EC 3.5.1.38, 3.5.1.1), encoded by YP_536110.1.

superpathway of L-aspartate and L-asparagine biosynthesis
- L-asparagine + H2O => ammonium + L-aspartate in the system. L-asparaginase (EC 3.5.1.38, 3.5.1.1), encoded by YP_536110.1.

L-asparagine biosynthesis II
- ammonium + ATP + L-aspartate => AMP + L-asparagine + diphosphate + H+ in the system. L-aspartate:ammonia ligase (AMP-forming);asparagine synthetase (EC 6.3.1.1), encoded by YP_535924.1.

nitric oxide biosynthesis II (mammals)
- ATP + L-aspartate + L-citrulline => AMP + L-arginino-succinate + diphosphate + H+ in the system. arginosuccinate synthetase;argininosuccinate synthase (EC 6.3.4.5), encoded by YP_535203.1.
- L-arginino-succinate <=> L-arginine + fumarate in the system. argininosuccinate lyase;argininosuccinase (EC 4.3.2.1), encoded by YP_535202.1.

urea cycle
- ATP + L-aspartate + L-citrulline => AMP + L-arginino-succinate + diphosphate + H+ in the system. arginosuccinate synthetase;argininosuccinate synthase (EC 6.3.4.5), encoded by YP_535203.1.
- L-arginino-succinate <=> L-arginine + fumarate in the system. argininosuccinate lyase;argininosuccinase (EC 4.3.2.1), encoded by YP_535202.1.

aminopropanol phosphate biosynthesis II
- aminoacetone + NADH + H+ => (R)-1-aminopropan-2-ol + NAD+ in the system. D-aminopropanol dehydrogenase (EC 1.1.1.75), encoded by YP_534934.1.

melibiose degradation
- melibiose + H2O => Galactose + D-Glucose in the system. alpha-galactosidase;melibiose alpha-galactosidase (EC 3.2.1.22), encoded by YP_535901.1. PMID 5418105, 976079.

L-alanine degradation I
- L-alanine <=> D-alanine in the system. alanine racemase (EC 5.1.1.1), encoded by YP_535254.1.

L-alanine degradation IV
- L-alanine + NAD+ + H2O => ammonium + NADH + H+ + pyruvate in the system. alanine dehydrogenase;L-alanine dehydrogenase (EC 1.4.1.1), encoded by YP_536656.1.

C4 photosynthetic carbon assimilation cycle, NAD-ME type
- 2-oxoglutarate + L-alanine <=> L-glutamate + pyruvate in the system. alanine aminotransferase;alanine:2-oxoglutarate aminotransferase;alanine transaminase;glutamatemdashpyruvate aminotransferase;L-alanine:2-oxoglutarate aminotransferase (EC 2.6.1.2), encoded by YP_535130.1.

C4 photosynthetic carbon assimilation cycle, PEPCK type
- 2-oxoglutarate + L-alanine <=> L-glutamate + pyruvate in the system. alanine aminotransferase;alanine:2-oxoglutarate aminotransferase;alanine transaminase;glutamatemdashpyruvate aminotransferase;L-alanine:2-oxoglutarate aminotransferase (EC 2.6.1.2), encoded by YP_535130.1.

L-alanine biosynthesis II
- 2-oxoglutarate + L-alanine <=> L-glutamate + pyruvate in the system. alanine aminotransferase;alanine:2-oxoglutarate aminotransferase;alanine transaminase;glutamatemdashpyruvate aminotransferase;L-alanine:2-oxoglutarate aminotransferase (EC 2.6.1.2), encoded by YP_535130.1.

L-alanine degradation III
- 2-oxoglutarate + L-alanine <=> L-glutamate + pyruvate in the system. alanine aminotransferase;alanine:2-oxoglutarate aminotransferase;alanine transaminase;glutamatemdashpyruvate aminotransferase;L-alanine:2-oxoglutarate aminotransferase (EC 2.6.1.2), encoded by YP_535130.1.

(aminomethyl)phosphonate degradation
- adenine + 5-phospho-alpha-D-ribose 1-diphosphate => AMP + diphosphate in the system. adenine phosphoribosyltransferase (EC 2.4.2.7), encoded by YP_535981.1.

adenine and adenosine salvage I
- adenine + 5-phospho-alpha-D-ribose 1-diphosphate => AMP + diphosphate in the system. adenine phosphoribosyltransferase (EC 2.4.2.7), encoded by YP_535981.1.

adenine and adenosine salvage II
- adenosine + H2O => adenine + D-Ribose in the system. adenosine nucleosidase (EC 3.2.2.7), encoded by YP_535712.1.
- adenine + 5-phospho-alpha-D-ribose 1-diphosphate => AMP + diphosphate in the system. adenine phosphoribosyltransferase (EC 2.4.2.7), encoded by YP_535981.1.

glyphosate degradation III
- adenine + 5-phospho-alpha-D-ribose 1-diphosphate => AMP + diphosphate in the system. adenine phosphoribosyltransferase (EC 2.4.2.7), encoded by YP_535981.1.

S-adenosyl-L-methionine cycle I
- S-adenosyl-L-homocysteine + H2O => adenine + S-ribosyl-L-homocysteine in the system. S-adenosylhomocysteine nucleosidase (EC 3.2.2.9), encoded by YP_535752.1.
- S-ribosyl-L-homocysteine => autoinducer 2 + L-homocysteine in the system. S-ribosylhomocysteine lyase (EC 4.4.1.21), encoded by YP_536064.1.

autoinducer AI-2 biosynthesis I
- S-adenosyl-L-homocysteine + H2O => adenine + S-ribosyl-L-homocysteine in the system. S-adenosylhomocysteine nucleosidase (EC 3.2.2.9), encoded by YP_535752.1.
- S-ribosyl-L-homocysteine => autoinducer 2 + L-homocysteine in the system. S-ribosylhomocysteine lyase (EC 4.4.1.21), encoded by YP_536064.1.

autoinducer AI-2 biosynthesis II (Vibrio)
- S-adenosyl-L-homocysteine + H2O => adenine + S-ribosyl-L-homocysteine in the system. S-adenosylhomocysteine nucleosidase (EC 3.2.2.9), encoded by YP_535752.1.
- S-ribosyl-L-homocysteine => autoinducer 2 + L-homocysteine in the system. S-ribosylhomocysteine lyase (EC 4.4.1.21), encoded by YP_536064.1.

L-cysteine biosynthesis I
- O-acetyl-L-serine + hydrogen sulfide <=> acetate + L-cysteine + H+ in the system. cysteine synthase;L-cysteine synthase;O-acetylserine sulfhydrylase (EC 2.5.1.47), encoded by YP_536603.1.

N-acetylneuraminate and N-acetylmannosamine degradation I
- Neu5Ac <=> N-Acetyl-D-mannosamine + pyruvate in the system. N-acetylneuraminate lyase (EC 4.1.3.3), encoded by YP_536825.1.
- N-acetyl-D-mannosamine 6-phosphate <=> N-Acetyl-D-glucosamine 6-phosphate in the system. N-acetylmannosamine-6-phosphate 2-epimerase (EC 5.1.3.9), encoded by YP_536826.1.

N-acetylneuraminate and N-acetylmannosamine degradation II
- Neu5Ac <=> N-Acetyl-D-mannosamine + pyruvate in the system. N-acetylneuraminate lyase (EC 4.1.3.3), encoded by YP_536825.1.

L-ornithine biosynthesis I
- N-acetyl-L-ornithine + H2O <=> acetate + L-ornithine in the system. N-acetylornithinase;acetylornithine deacetylase (EC 3.5.1.16), encoded by YP_536354.1.

protein O-glycosylation (Neisseria)
- UDP-N,N'-diacetylbacillosamine + tri-trans,hepta-cis-undecaprenyl phosphate => N,N'-diacetyl-alpha-D-bacillosaminyl-diphospho-tri-trans,hepta-cis-undecaprenol + UMP in the system. N,N'-diacetylbacilliosaminyl-1-phosphate transferase (EC 2.7.8.36), encoded by YP_535883.1 or YP_535884.1. PMID 16618123.
- N,N'-diacetyl-alpha-D-bacillosaminyl-diphospho-tri-trans,hepta-cis-undecaprenol + UDP-alpha-D-galactose => alpha-D-galactosyl-(1rarr3)-N,N'-diacetyl-alpha-D-bacillosaminyl-diphospho-di-trans,octa-cis-undecaprenol + H+ + UDP in the system. galactosaminyl-alpha1,3-N,N'-diacetylbacillosaminyl-alpha1-diphospho-di-trans,octa-cis-undecaprenol synthase, encoded by YP_535882.1. PMID 21542610.

(R)- and (S)-3-hydroxybutanoate biosynthesis (engineered)
- 2 acetyl-CoA <=> acetoacetyl-CoA + coenzyme A in the system. acetyl-CoA C-acetyltransferase;acetoacetyl-CoA thiolase;acetyl-CoA acetyltransferase;acetoacetyl-CoA beta-ketothiolase (EC 2.3.1.9), encoded by YP_535122.1.

2-methylpropene degradation
- 2 acetyl-CoA <=> acetoacetyl-CoA + coenzyme A in the system. acetyl-CoA C-acetyltransferase;acetoacetyl-CoA thiolase;acetyl-CoA acetyltransferase;acetoacetyl-CoA beta-ketothiolase (EC 2.3.1.9), encoded by YP_535122.1.

acetoacetate degradation (to acetyl CoA)
- 2 acetyl-CoA <=> acetoacetyl-CoA + coenzyme A in the system. acetyl-CoA C-acetyltransferase;acetoacetyl-CoA thiolase;acetyl-CoA acetyltransferase;acetoacetyl-CoA beta-ketothiolase (EC 2.3.1.9), encoded by YP_535122.1.

acetyl-CoA fermentation to butanoate II
- 2 acetyl-CoA <=> acetoacetyl-CoA + coenzyme A in the system. acetyl-CoA C-acetyltransferase;acetoacetyl-CoA thiolase;acetyl-CoA acetyltransferase;acetoacetyl-CoA beta-ketothiolase (EC 2.3.1.9), encoded by YP_535122.1.

crotonate fermentation (to acetate and cyclohexane carboxylate)
- 2 acetyl-CoA <=> acetoacetyl-CoA + coenzyme A in the system. acetyl-CoA C-acetyltransferase;acetoacetyl-CoA thiolase;acetyl-CoA acetyltransferase;acetoacetyl-CoA beta-ketothiolase (EC 2.3.1.9), encoded by YP_535122.1.